Carbon fixation in photosynthetic organisms - Clavibacter michiganensis subsp. insidiosus
KEGG pathway cmh00710
Organism: Clavibacter michiganensis subsp. insidiosus (Prokaryotes > Bacteria > Actinomycetota > Clavibacter)
Projected from a reference pathway through KEGG orthologs, so not all of it need apply to this organism.
Class: Metabolism > Energy metabolism

Reductive pentose phosphate cycle (Calvin cycle) (module M00165, partly present):
1. CO2 + D-Ribulose 1,5-bisphosphate => 3-Phospho-D-glycerate. Reaction R00024. No gene is listed for this step.
2. 3-Phospho-D-glycerate => 3-Phospho-D-glyceroyl phosphate. ATP + 3-Phospho-D-glycerate <=> ADP + 3-Phospho-D-glyceroyl phosphate (R01512, EC 2.7.2.3). Catalysed by phosphoglycerate kinase: pgk (VO01_07950).
3. 3-Phospho-D-glyceroyl phosphate => D-Glyceraldehyde 3-phosphate. D-Glyceraldehyde 3-phosphate + Orthophosphate + NAD+ <=> 3-Phospho-D-glyceroyl phosphate + NADH + H+ (R01061, EC 1.2.1.12). Catalysed by glyceraldehyde 3-phosphate dehydrogenase (phosphorylating): VO01_07955.
4. D-Glyceraldehyde 3-phosphate <=> Glycerone phosphate (R01015, EC 5.3.1.1). Catalysed by triosephosphate isomerase (TIM): VO01_07945, VO01_12445.
5. D-Glyceraldehyde 3-phosphate + Glycerone phosphate => D-Fructose 1,6-bisphosphate. D-Fructose 1,6-bisphosphate <=> Glycerone phosphate + D-Glyceraldehyde 3-phosphate (R01068, EC 4.1.2.13). Catalysed by fructose-bisphosphate aldolase, class II: VO01_10330.
6. D-Fructose 1,6-bisphosphate => D-Fructose 6-phosphate. D-Fructose 1,6-bisphosphate + H2O <=> D-Fructose 6-phosphate + Orthophosphate (R00762, EC 3.1.3.11). Catalysed by fructose-1,6-bisphosphatase II: glpX (VO01_14100).
7. D-Fructose 6-phosphate + D-Glyceraldehyde 3-phosphate <=> D-Erythrose 4-phosphate + D-Xylulose 5-phosphate (R01067, EC 2.2.1.1). Catalysed by transketolase: VO01_07905.
8. D-Erythrose 4-phosphate + Glycerone phosphate => Sedoheptulose 1,7-bisphosphate. Sedoheptulose 1,7-bisphosphate <=> Glycerone phosphate + D-Erythrose 4-phosphate (R01829, EC 4.1.2.13). Catalysed by fructose-bisphosphate aldolase, class II: VO01_10330.
9. From the product of step 7: D-Erythrose 4-phosphate + D-Fructose 6-phosphate => Sedoheptulose 7-phosphate + D-Glyceraldehyde 3-phosphate. Sedoheptulose 7-phosphate + D-Glyceraldehyde 3-phosphate <=> D-Erythrose 4-phosphate + D-Fructose 6-phosphate (R08575, EC 2.2.1.2). Catalysed by transaldolase: VO01_07910, VO01_15965.
10. From the product of step 8: Sedoheptulose 1,7-bisphosphate => Sedoheptulose 7-phosphate. Reaction R01845. No gene is listed for this step.
11. Sedoheptulose 7-phosphate + D-Glyceraldehyde 3-phosphate <=> D-Ribose 5-phosphate + D-Xylulose 5-phosphate (R01641, EC 2.2.1.1). Catalysed by transketolase: VO01_07905.
12. D-Ribose 5-phosphate <=> D-Ribulose 5-phosphate (R01056, EC 5.3.1.6). Catalysed by ribose 5-phosphate isomerase B: VO01_06410, VO01_12440.
13. From the product of step 11: D-Xylulose 5-phosphate => D-Ribulose 5-phosphate. D-Ribulose 5-phosphate <=> D-Xylulose 5-phosphate (R01529, EC 5.1.3.1). Catalysed by ribulose-phosphate 3-epimerase: VO01_08105.
14. D-Ribulose 5-phosphate => D-Ribulose 1,5-bisphosphate. Reaction R01523. No gene is listed for this step.

Further reactions:
  Phosphoenolpyruvate => Oxaloacetate. Orthophosphate + Oxaloacetate <=> H2O + Phosphoenolpyruvate + CO2 (R00345, EC 4.1.1.31). Catalysed by phosphoenolpyruvate carboxylase: VO01_01705.
